One subsystem of Recon3D_copy (cdanielmachado/fluxbound), a genome-scale metabolic model of Homo sapiens: 9 reactions and 100 genes (part 73 of 92).
The model file names no subsystems; reactions are grouped by the subsystem or pathway that their identifiers have in BiGG, VMH, KEGG or MetaCyc, so a group may be only a fragment of its pathway.

(continued) ATP5PF and ATP5PO and ATP5MF) or (ATP5PD and ATP5MG and ATP5MGL and DMAC2L and NSF and ATP5F1A and ATP5F1B and ATP5F1C and ATP5F1D and ATP5F1E and ATP5PB and ATP5MC3 and ATP5ME and ATP5PF and ATP5PO and ATP5MF) or (ATP5PD and ATP5MG and ATP5MGL and DMAC2L and NSF and ATP5F1A and ATP5F1B and ATP5F1C and ATP5F1D and ATP5F1E and ATP5PB and ATP5MC3 and ATP5ME and ATP5PF and ATP5PO and ATP5MF) or (ATP5PD and ATP5MG and ATP5MGL and DMAC2L and NSF and ATP5F1A and ATP5F1B and ATP5F1C and ATP5F1D and ATP5F1E and ATP5PB and ATP5MC3 and ATP5ME and ATP5PF and ATP5PO and ATP5MF) or (ATP5PD and ATP5MG and ATP5MGL and DMAC2L and NSF and ATP5F1A and ATP5F1B and ATP5F1C and ATP5F1D and ATP5F1E and ATP5PB and ATP5MC3 and ATP5ME and ATP5PF and ATP5PO and ATP5MF) or (ATP5PD and ATP5MG and ATP5MGL and DMAC2L and NSF and ATP5F1A and ATP5F1B and ATP5F1C and ATP5F1D and ATP5F1E and ATP5PB and ATP5MC3 and ATP5ME and ATP5PF and ATP5PO and ATP5MF) or (ATP5PD and ATP5MG and ATP5MGL and DMAC2L and NSF and ATP5F1A and ATP5F1B and ATP5F1C and ATP5F1D and ATP5F1E and ATP5PB and ATP5MC3 and ATP5ME and ATP5PF and ATP5PO and ATP5MF) or (ATP5PD and ATP5MG and ATP5MGL and DMAC2L and NSF and ATP5F1A and ATP5F1B and ATP5F1C and ATP5F1D and ATP5F1E and ATP5PB and ATP5MC3 and ATP5ME and ATP5PF and ATP5PO and ATP5MF) or (ATP5PD and ATP5MG and ATP5MGL and DMAC2L and NSF and ATP5F1A and ATP5F1B and ATP5F1C and ATP5F1D and ATP5F1E and ATP5PB and ATP5MC3 and ATP5ME and ATP5PF and ATP5PO and ATP5MF) or (ATP5PD and ATP5MG and ATP5MGL and DMAC2L and NSF and ATP5F1A and ATP5F1B and ATP5F1C and ATP5F1D and ATP5F1E and ATP5PB and ATP5MC3 and ATP5ME and ATP5PF and ATP5PO and ATP5MF) or (ATP5PD and ATP5MG and ATP5MGL and DMAC2L and NSF and ATP5F1A and ATP5F1B and ATP5F1C and ATP5F1D and ATP5F1E and ATP5PB and ATP5MC3 and ATP5ME and ATP5PF and ATP5PO and ATP5MF) or (ATP5PD and ATP5MG and ATP5MGL and DMAC2L and NSF and ATP5F1A and ATP5F1B and ATP5F1C and ATP5F1D and ATP5F1E and ATP5PB and ATP5MC3 and ATP5ME and ATP5PF and ATP5PO and ATP5MF) or (ATP5PD and ATP5MG and ATP5MGL and DMAC2L and NSF and ATP5F1A and ATP5F1B and ATP5F1C and ATP5F1D and ATP5F1E and ATP5PB and ATP5MC3 and ATP5ME and ATP5PF and ATP5PO and ATP5MF) or (ATP5PD and ATP5MG and ATP5MGL and DMAC2L and NSF and ATP5F1A and ATP5F1B and ATP5F1C and ATP5F1D and ATP5F1E and ATP5PB and ATP5MC3 and ATP5ME and ATP5PF and ATP5PO and ATP5MF) or (ATP5PD and ATP5MG and ATP5MGL and DMAC2L and NSF and ATP5F1A and ATP5F1B and ATP5F1C and ATP5F1D and ATP5F1E and ATP5PB and ATP5MC3 and ATP5ME and ATP5PF and ATP5PO and ATP5MF) or (ATP5PD and ATP5MG and ATP5MGL and DMAC2L and NSF and ATP5F1A and ATP5F1B and ATP5F1C and ATP5F1D and ATP5F1E and ATP5PB and ATP5MC3 and ATP5ME and ATP5PF and ATP5PO and ATP5MF) or (ATP5PD and ATP5MG and ATP5MGL and DMAC2L and NSF and ATP5F1A and ATP5F1B and ATP5F1C and ATP5F1D and ATP5F1E and ATP5PB and ATP5MC3 and ATP5ME and ATP5PF and ATP5PO and ATP5MF) or (ATP5PD and ATP5MG and ATP5MGL and DMAC2L and NSF and ATP5F1A and ATP5F1B and ATP5F1C and ATP5F1D and ATP5F1E and ATP5PB and ATP5MC3 and ATP5ME and ATP5PF and ATP5PO and ATP5MF) or (ATP5PD and ATP5MG and ATP5MGL and DMAC2L and NSF and ATP5F1A and ATP5F1B and ATP5F1C and ATP5F1D and ATP5F1E and ATP5PB and ATP5MC3 and ATP5ME and ATP5PF and ATP5PO and ATP5MF) or (ATP5PD and ATP5MG and ATP5MGL and DMAC2L and NSF and ATP5F1A and ATP5F1B and ATP5F1C and ATP5F1D and ATP5F1E and ATP5PB and ATP5MC3 and ATP5ME and ATP5PF and ATP5PO and ATP5MF) or (ATP5PD and ATP5MG and ATP5MGL and DMAC2L and NSF and ATP5F1A and ATP5F1B and ATP5F1C and ATP5F1D and ATP5F1E and ATP5PB and ATP5MC3 and ATP5ME and ATP5PF and ATP5PO and ATP5MF) or (ATP5PD and ATP5MG and ATP5MGL and DMAC2L and NSF and ATP5F1A and ATP5F1B and ATP5F1C and ATP5F1D and ATP5F1E and ATP5PB and ATP5MC3 and ATP5ME and ATP5PF and ATP5PO and ATP5MF) or (ATP5PD and ATP5MG and ATP5MGL and DMAC2L and NSF and ATP5F1A and ATP5F1B and ATP5F1C and ATP5F1D and ATP5F1E and ATP5PB and ATP5MC3 and ATP5ME and ATP5PF and ATP5PO and ATP5MF) or (ATP5PD and ATP5MG and ATP5MGL and DMAC2L and NSF and ATP5F1A and ATP5F1B and ATP5F1C and ATP5F1D and ATP5F1E and ATP5PB and ATP5MC3 and ATP5ME and ATP5PF and ATP5PO and ATP5MF) or (ATP5PD and ATP5MG and ATP5MGL and DMAC2L and NSF and ATP5F1A and ATP5F1B and ATP5F1C and ATP5F1D and ATP5F1E and ATP5PB and ATP5MC3 and ATP5ME and ATP5PF and ATP5PO and ATP5MF) or (ATP5PD and ATP5MG and ATP5MGL and DMAC2L and NSF and ATP5F1A and ATP5F1B and ATP5F1C and ATP5F1D and ATP5F1E and ATP5PB and ATP5MC3 and ATP5ME and ATP5PF and ATP5PO and ATP5MF) or (ATP5PD and ATP5MG and ATP5MGL and DMAC2L and NSF and ATP5F1A and ATP5F1B and ATP5F1C and ATP5F1D and ATP5F1E and ATP5PB and ATP5MC3 and ATP5ME and ATP5PF and ATP5PO and ATP5MF) or (ATP5PD and ATP5MG and ATP5MGL and DMAC2L and NSF and ATP5F1A and ATP5F1B and ATP5F1C and ATP5F1D and ATP5F1E and ATP5PB and ATP5MC3 and ATP5ME and ATP5PF and ATP5PO and ATP5MF) or (ATP5PD and ATP5MG and ATP5MGL and DMAC2L and NSF and ATP5F1A and ATP5F1B and ATP5F1C and ATP5F1D and ATP5F1E and ATP5PB and ATP5MC3 and ATP5ME and ATP5PF and ATP5PO and ATP5MF) or (ATP5PD and ATP5MG and ATP5MGL and DMAC2L and NSF and ATP5F1A and ATP5F1B and ATP5F1C and ATP5F1D and ATP5F1E and ATP5PB and ATP5MC3 and ATP5ME and ATP5PF and ATP5PO and ATP5MF) or (ATP5PD and ATP5MG and ATP5MGL and DMAC2L and NSF and ATP5F1A and ATP5F1B and ATP5F1C and ATP5F1D and ATP5F1E and ATP5PB and ATP5MC3 and ATP5ME and ATP5PF and ATP5PO and ATP5MF) or (ATP5PD and ATP5MG and ATP5MGL and DMAC2L and NSF and ATP5F1A and ATP5F1B and ATP5F1C and ATP5F1D and ATP5F1E and ATP5PB and ATP5MC3 and ATP5ME and ATP5PF and ATP5PO and ATP5MF) or (ATP5PD and ATP5MG and ATP5MGL and DMAC2L and NSF and ATP5F1A and ATP5F1B and ATP5F1C and ATP5F1D and ATP5F1E and ATP5PB and ATP5MC3 and ATP5ME and ATP5PF and ATP5PO and ATP5MF) or (ATP5PD and ATP5MG and ATP5MGL and DMAC2L and NSF and ATP5F1A and ATP5F1B and ATP5F1C and ATP5F1D and ATP5F1E and ATP5PB and ATP5MC3 and ATP5ME and ATP5PF and ATP5PO and ATP5MF) or (ATP5PD and ATP5MG and ATP5MGL and DMAC2L and NSF and ATP5F1A and ATP5F1B and ATP5F1C and ATP5F1D and ATP5F1E and ATP5PB and ATP5MC3 and ATP5ME and ATP5PF and ATP5PO and ATP5MF) or (ATP5PD and ATP5MG and ATP5MGL and DMAC2L and NSF and ATP5F1A and ATP5F1B and ATP5F1C and ATP5F1D and ATP5F1E and ATP5PB and ATP5MC3 and ATP5ME and ATP5PF and ATP5PO and ATP5MF) or (ATP5PD and ATP5MG and ATP5MGL and DMAC2L and NSF and ATP5F1A and ATP5F1B and ATP5F1C and ATP5F1D and ATP5F1E and ATP5PB and ATP5MC3 and ATP5ME and ATP5PF and ATP5PO and ATP5MF) or (ATP5PD and ATP5MG and ATP5MGL and DMAC2L and NSF and ATP5F1A and ATP5F1B and ATP5F1C and ATP5F1D and ATP5F1E and ATP5PB and ATP5MC3 and ATP5ME and ATP5PF and ATP5PO and ATP5MF) or (ATP5PD and ATP5MG and ATP5MGL and DMAC2L and NSF and ATP5F1A and ATP5F1B and ATP5F1C and ATP5F1D and ATP5F1E and ATP5PB and ATP5MC3 and ATP5ME and ATP5PF and ATP5PO and ATP5MF) or (ATP5PD and ATP5MG and ATP5MGL and DMAC2L and NSF and ATP5F1A and ATP5F1B and ATP5F1C and ATP5F1D and ATP5F1E and ATP5PB and ATP5MC3 and ATP5ME and ATP5PF and ATP5PO and ATP5MF) or (ATP5PD and ATP5MG and ATP5MGL and DMAC2L and NSF and ATP5F1A and ATP5F1B and ATP5F1C and ATP5F1D and ATP5F1E and ATP5PB and ATP5MC3 and ATP5ME and ATP5PF and ATP5PO and ATP5MF) or (ATP5PD and ATP5MG and ATP5MGL and DMAC2L and NSF and ATP5F1A and ATP5F1B and ATP5F1C and ATP5F1D and ATP5F1E and ATP5PB and ATP5MC3 and ATP5ME and ATP5PF and ATP5PO and ATP5MF) or (ATP5PD and ATP5MG and ATP5MGL and DMAC2L and NSF and ATP5F1A and ATP5F1B and ATP5F1C and ATP5F1D and ATP5F1E and ATP5PB and ATP5MC3 and ATP5ME and ATP5PF and ATP5PO and ATP5MF) or (ATP5PD and ATP5MG and ATP5MGL and DMAC2L and NSF and ATP5F1A and ATP5F1B and ATP5F1C and ATP5F1D and ATP5F1E and ATP5PB and ATP5MC3 and ATP5ME and ATP5PF and ATP5PO and ATP5MF) or (ATP5PD and ATP5MG and ATP5MGL and DMAC2L and NSF and ATP5F1A and ATP5F1B and ATP5F1C and ATP5F1D and ATP5F1E and ATP5PB and ATP5MC1 and ATP5ME and ATP5PF and ATP5PO and ATP5MF) or (ATP5PD and ATP5MG and ATP5MGL and DMAC2L and NSF and ATP5F1A and ATP5F1B and ATP5F1C and ATP5F1D and ATP5F1E and ATP5PB and ATP5MC1 and ATP5ME and ATP5PF and ATP5PO and ATP5MF) or (ATP5PD and ATP5MG and ATP5MGL and DMAC2L and NSF and ATP5F1A and ATP5F1B and ATP5F1C and ATP5F1D and ATP5F1E and ATP5PB and ATP5MC1 and ATP5ME and ATP5PF and ATP5PO and ATP5MF) or (ATP5PD and ATP5MG and ATP5MGL and DMAC2L and NSF and ATP5F1A and ATP5F1B and ATP5F1C and ATP5F1D and ATP5F1E and ATP5PB and ATP5MC1 and ATP5ME and ATP5PF and ATP5PO and ATP5MF) or (ATP5PD and ATP5MG and ATP5MGL and DMAC2L and NSF and ATP5F1A and ATP5F1B and ATP5F1C and ATP5F1D and ATP5F1E and ATP5PB and ATP5MC1 and ATP5ME and ATP5PF and ATP5PO and ATP5MF) or (ATP5PD and ATP5MG and ATP5MGL and DMAC2L and NSF and ATP5F1A and ATP5F1B and ATP5F1C and ATP5F1D and ATP5F1E and ATP5PB and ATP5MC1 and ATP5ME and ATP5PF and ATP5PO and ATP5MF) or (ATP5PD and ATP5MG and ATP5MGL and DMAC2L and NSF and ATP5F1A and ATP5F1B and ATP5F1C and ATP5F1D and ATP5F1E and ATP5PB and ATP5MC1 and ATP5ME and ATP5PF and ATP5PO and ATP5MF) or (ATP5PD and ATP5MG and ATP5MGL and DMAC2L and NSF and ATP5F1A and ATP5F1B and ATP5F1C and ATP5F1D and ATP5F1E and ATP5PB and ATP5MC1 and ATP5ME and ATP5PF and ATP5PO and ATP5MF) or (ATP5PD and ATP5MG and ATP5MGL and DMAC2L and NSF and ATP5F1A and ATP5F1B and ATP5F1C and ATP5F1D and ATP5F1E and ATP5PB and ATP5MC1 and ATP5ME and ATP5PF and ATP5PO and ATP5MF) or (ATP5PD and ATP5MG and ATP5MGL and DMAC2L and NSF and ATP5F1A and ATP5F1B and ATP5F1C and ATP5F1D and ATP5F1E and ATP5PB and ATP5MC1 and ATP5ME and ATP5PF and ATP5PO and ATP5MF) or (ATP5PD and ATP5MG and ATP5MGL and DMAC2L and NSF and ATP5F1A and ATP5F1B and ATP5F1C and ATP5F1D and ATP5F1E and ATP5PB and ATP5MC1 and ATP5ME and ATP5PF and ATP5PO and ATP5MF) or (ATP5PD and ATP5MG and ATP5MGL and DMAC2L and NSF and ATP5F1A and ATP5F1B and ATP5F1C and ATP5F1D and ATP5F1E and ATP5PB and ATP5MC1 and ATP5ME and ATP5PF and ATP5PO and ATP5MF) or (ATP5PD and ATP5MG and ATP5MGL and DMAC2L and NSF and ATP5F1A and ATP5F1B and ATP5F1C and ATP5F1D and ATP5F1E and ATP5PB and ATP5MC1 and ATP5ME and ATP5PF and ATP5PO and ATP5MF) or (ATP5PD and ATP5MG and ATP5MGL and DMAC2L and NSF and ATP5F1A and ATP5F1B and ATP5F1C and ATP5F1D and ATP5F1E and ATP5PB and ATP5MC1 and ATP5ME and ATP5PF and ATP5PO and ATP5MF) or (ATP5PD and ATP5MG and ATP5MGL and DMAC2L and NSF and ATP5F1A and ATP5F1B and ATP5F1C and ATP5F1D and ATP5F1E and ATP5PB and ATP5MC1 and ATP5ME and ATP5PF and ATP5PO and ATP5MF) or (ATP5PD and ATP5MG and ATP5MGL and DMAC2L and NSF and ATP5F1A and ATP5F1B and ATP5F1C and ATP5F1D and ATP5F1E and ATP5PB and ATP5MC1 and ATP5ME and ATP5PF and ATP5PO and ATP5MF) or (ATP5PD and ATP5MG and ATP5MGL and DMAC2L and NSF and ATP5F1A and ATP5F1B and ATP5F1C and ATP5F1D and ATP5F1E and ATP5PB and ATP5MC1 and ATP5ME and ATP5PF and ATP5PO and ATP5MF) or (ATP5PD and ATP5MG and ATP5MGL and DMAC2L and NSF and ATP5F1A and ATP5F1B and ATP5F1C and ATP5F1D and ATP5F1E and ATP5PB and ATP5MC1 and ATP5ME and ATP5PF and ATP5PO and ATP5MF) or (ATP5PD and ATP5MG and ATP5MGL and DMAC2L and NSF and ATP5F1A and ATP5F1B and ATP5F1C and ATP5F1D and ATP5F1E and ATP5PB and ATP5MC1 and ATP5ME and ATP5PF and ATP5PO and ATP5MF) or (ATP5PD and ATP5MG and ATP5MGL and DMAC2L and NSF and ATP5F1A and ATP5F1B and ATP5F1C and ATP5F1D and ATP5F1E and ATP5PB and ATP5MC1 and ATP5ME and ATP5PF and ATP5PO and ATP5MF) or (ATP5PD and ATP5MG and ATP5MGL and DMAC2L and NSF and ATP5F1A and ATP5F1B and ATP5F1C and ATP5F1D and ATP5F1E and ATP5PB and ATP5MC1 and ATP5ME and ATP5PF and ATP5PO and ATP5MF) or (ATP5PD and ATP5MG and ATP5MGL and DMAC2L and NSF and ATP5F1A and ATP5F1B and ATP5F1C and ATP5F1D and ATP5F1E and ATP5PB and ATP5MC1 and ATP5ME and ATP5PF and ATP5PO and ATP5MF) or (ATP5PD and ATP5MG and ATP5MGL and DMAC2L and NSF and ATP5F1A and ATP5F1B and ATP5F1C and ATP5F1D and ATP5F1E and ATP5PB and ATP5MC1 and ATP5ME and ATP5PF and ATP5PO and ATP5MF) or (ATP5PD and ATP5MG and ATP5MGL and DMAC2L and NSF and ATP5F1A and ATP5F1B and ATP5F1C and ATP5F1D and ATP5F1E and ATP5PB and ATP5MC1 and ATP5ME and ATP5PF and ATP5PO and ATP5MF) or (ATP5PD and ATP5MG and ATP5MGL and DMAC2L and NSF and ATP5F1A and ATP5F1B and ATP5F1C and ATP5F1D and ATP5F1E and ATP5PB and ATP5MC1 and ATP5ME and ATP5PF and ATP5PO and ATP5MF) or (ATP5PD and ATP5MG and ATP5MGL and DMAC2L and NSF and ATP5F1A and ATP5F1B and ATP5F1C and ATP5F1D and ATP5F1E and ATP5PB and ATP5MC1 and ATP5ME and ATP5PF and ATP5PO and ATP5MF) or (ATP5PD and ATP5MG and ATP5MGL and DMAC2L and NSF and ATP5F1A and ATP5F1B and ATP5F1C and ATP5F1D and ATP5F1E and ATP5PB and ATP5MC1 and ATP5ME and ATP5PF and ATP5PO and ATP5MF) or (ATP5PD and ATP5MG and ATP5MGL and DMAC2L and NSF and ATP5F1A and ATP5F1B and ATP5F1C and ATP5F1D and ATP5F1E and ATP5PB and ATP5MC1 and ATP5ME and ATP5PF and ATP5PO and ATP5MF) or (ATP5PD and ATP5MG and ATP5MGL and DMAC2L and NSF and ATP5F1A and ATP5F1B and ATP5F1C and ATP5F1D and ATP5F1E and ATP5PB and ATP5MC1 and ATP5ME and ATP5PF and ATP5PO and ATP5MF) or (ATP5PD and ATP5MG and ATP5MGL and DMAC2L and NSF and ATP5F1A and ATP5F1B and ATP5F1C and ATP5F1D and ATP5F1E and ATP5PB and ATP5MC1 and ATP5ME and ATP5PF and ATP5PO and ATP5MF) or (ATP5PD and ATP5MG and ATP5MGL and DMAC2L and NSF and ATP5F1A and ATP5F1B and ATP5F1C and ATP5F1D and ATP5F1E and ATP5PB and ATP5MC2 and ATP5ME and ATP5PF and ATP5PO and ATP5MF) or (ATP5PD and ATP5MG and ATP5MGL and DMAC2L and NSF and ATP5F1A and ATP5F1B and ATP5F1C and ATP5F1D and ATP5F1E and ATP5PB and ATP5MC2 and ATP5ME and ATP5PF and ATP5PO and ATP5MF) or (ATP5PD and ATP5MG and ATP5MGL and DMAC2L and NSF and ATP5F1A and ATP5F1B and ATP5F1C and ATP5F1D and ATP5F1E and ATP5PB and ATP5MC2 and ATP5ME and ATP5PF and ATP5PO and ATP5MF) or (ATP5PD and ATP5MG and ATP5MGL and DMAC2L and NSF and ATP5F1A and ATP5F1B and ATP5F1C and ATP5F1D and ATP5F1E and ATP5PB and ATP5MC2 and ATP5ME and ATP5PF and ATP5PO and ATP5MF) or (ATP5PD and ATP5MG and ATP5MGL and DMAC2L and NSF and ATP5F1A and ATP5F1B and ATP5F1C and ATP5F1D and ATP5F1E and ATP5PB and ATP5MC2 and ATP5ME and ATP5PF and ATP5PO and ATP5MF) or (ATP5PD and ATP5MG and ATP5MGL and DMAC2L and NSF and ATP5F1A and ATP5F1B and ATP5F1C and ATP5F1D and ATP5F1E and ATP5PB and ATP5MC2 and ATP5ME and ATP5PF and ATP5PO and ATP5MF) or (ATP5PD and ATP5MG and ATP5MGL and DMAC2L and NSF and ATP5F1A and ATP5F1B and ATP5F1C and ATP5F1D and ATP5F1E and ATP5PB and ATP5MC2 and ATP5ME and ATP5PF and ATP5PO and ATP5MF) or (ATP5PD and ATP5MG and ATP5MGL and DMAC2L and NSF and ATP5F1A and ATP5F1B and ATP5F1C and ATP5F1D and ATP5F1E and ATP5PB and ATP5MC2 and ATP5ME and ATP5PF and ATP5PO and ATP5MF) or (ATP5PD and ATP5MG and ATP5MGL and DMAC2L and NSF and ATP5F1A and ATP5F1B and ATP5F1C and ATP5F1D and ATP5F1E and ATP5PB and ATP5MC2 and ATP5ME and ATP5PF and ATP5PO and ATP5MF) or (ATP5PD and ATP5MG and ATP5MGL and DMAC2L and NSF and ATP5F1A and ATP5F1B and ATP5F1C and ATP5F1D and ATP5F1E and ATP5PB and ATP5MC2 and ATP5ME and ATP5PF and ATP5PO and ATP5MF) or (ATP5PD and ATP5MG and ATP5MGL and DMAC2L and NSF and ATP5F1A and ATP5F1B and ATP5F1C and ATP5F1D and ATP5F1E and ATP5PB and ATP5MC2 and ATP5ME and ATP5PF and ATP5PO and ATP5MF) or (ATP5PD and ATP5MG and ATP5MGL and DMAC2L and NSF and ATP5F1A and ATP5F1B and ATP5F1C and ATP5F1D and ATP5F1E and ATP5PB and ATP5MC2 and ATP5ME and ATP5PF and ATP5PO and ATP5MF) or (ATP5PD and ATP5MG and ATP5MGL and DMAC2L and NSF and ATP5F1A and ATP5F1B and ATP5F1C and ATP5F1D and ATP5F1E and ATP5PB and ATP5MC2 and ATP5ME and ATP5PF and ATP5PO and ATP5MF) or (ATP5PD and ATP5MG and ATP5MGL and DMAC2L and NSF and ATP5F1A and ATP5F1B and ATP5F1C and ATP5F1D and ATP5F1E and ATP5PB and ATP5MC2 and ATP5ME and ATP5PF and ATP5PO and ATP5MF) or (ATP5PD and ATP5MG and ATP5MGL and DMAC2L and NSF and ATP5F1A and ATP5F1B and ATP5F1C and ATP5F1D and ATP5F1E and ATP5PB and ATP5MC2 and ATP5ME and ATP5PF and ATP5PO and ATP5MF) or (ATP5PD and ATP5MG and ATP5MGL and DMAC2L and NSF and ATP5F1A and ATP5F1B and ATP5F1C and ATP5F1D and ATP5F1E and ATP5PB and ATP5MC2 and ATP5ME and ATP5PF and ATP5PO and ATP5MF) or (ATP5PD and ATP5MG and ATP5MGL and DMAC2L and NSF and ATP5F1A and ATP5F1B and ATP5F1C and ATP5F1D and ATP5F1E and ATP5PB and ATP5MC2 and ATP5ME and ATP5PF and ATP5PO and ATP5MF) or (ATP5PD and ATP5MG and ATP5MGL and DMAC2L and NSF and ATP5F1A and ATP5F1B and ATP5F1C and ATP5F1D and ATP5F1E and ATP5PB and ATP5MC2 and ATP5ME and ATP5PF and ATP5PO and ATP5MF) or (ATP5PD and ATP5MG and ATP5MGL and DMAC2L and NSF and ATP5F1A and ATP5F1B and ATP5F1C and ATP5F1D and ATP5F1E and ATP5PB and ATP5MC2 and ATP5ME and ATP5PF and ATP5PO and ATP5MF) or (ATP5PD and ATP5MG and ATP5MGL and DMAC2L and NSF and ATP5F1A and ATP5F1B and ATP5F1C and ATP5F1D and ATP5F1E and ATP5PB and ATP5MC2 and ATP5ME and ATP5PF and ATP5PO and ATP5MF) or (ATP5PD and ATP5MG and ATP5MGL and DMAC2L and NSF and ATP5F1A and ATP5F1B and ATP5F1C and ATP5F1D and ATP5F1E and ATP5PB and ATP5MC2 and ATP5ME and ATP5PF and ATP5PO and ATP5MF) or (ATP5PD and ATP5MG and ATP5MGL and DMAC2L and NSF and ATP5F1A and ATP5F1B and ATP5F1C and ATP5F1D and ATP5F1E and ATP5PB and ATP5MC2 and ATP5ME and ATP5PF and ATP5PO and ATP5MF) or (ATP5PD and ATP5MG and ATP5MGL and DMAC2L and NSF and ATP5F1A and ATP5F1B and ATP5F1C and ATP5F1D and ATP5F1E and ATP5PB and ATP5MC2 and ATP5ME and ATP5PF and ATP5PO and ATP5MF) or (ATP5PD and ATP5MG and ATP5MGL and DMAC2L and NSF and ATP5F1A and ATP5F1B and ATP5F1C and ATP5F1D and ATP5F1E and ATP5PB and ATP5MC2 and ATP5ME and ATP5PF and ATP5PO and ATP5MF) or (ATP5PD and ATP5MG and ATP5MGL and DMAC2L and NSF and ATP5F1A and ATP5F1B and ATP5F1C and ATP5F1D and ATP5F1E and ATP5PB and ATP5MC2 and ATP5ME and ATP5PF and ATP5PO and ATP5MF) or (ATP5PD and ATP5MG and ATP5MGL and DMAC2L and NSF and ATP5F1A and ATP5F1B and ATP5F1C and ATP5F1D and ATP5F1E and ATP5PB and ATP5MC2 and ATP5ME and ATP5PF and ATP5PO and ATP5MF) or (ATP5PD and ATP5MG and ATP5MGL and DMAC2L and NSF and ATP5F1A and ATP5F1B and ATP5F1C and ATP5F1D and ATP5F1E and ATP5PB and ATP5MC2 and ATP5ME and ATP5PF and ATP5PO and ATP5MF) or (ATP5PD and ATP5MG and ATP5MGL and DMAC2L and NSF and ATP5F1A and ATP5F1B and ATP5F1C and ATP5F1D and ATP5F1E and ATP5PB and ATP5MC2 and ATP5ME and ATP5PF and ATP5PO and ATP5MF) or (ATP5PD and ATP5MG and ATP5MGL and DMAC2L and NSF and ATP5F1A and ATP5F1B and ATP5F1C and ATP5F1D and ATP5F1E and ATP5PB and ATP5MC2 and ATP5ME and ATP5PF and ATP5PO and ATP5MF) or (ATP5PD and ATP5MG and ATP5MGL and DMAC2L and NSF and ATP5F1A and ATP5F1B and ATP5F1C and ATP5F1D and ATP5F1E and ATP5PB and ATP5MC2 and ATP5ME and ATP5PF and ATP5PO and ATP5MF) or (ATP5PD and ATP5MG and ATP5MGL and DMAC2L and NSF and ATP5F1A and ATP5F1B and ATP5F1C and ATP5F1D and ATP5F1E and ATP5PB and ATP5MC3 and ATP5ME and ATP5PF and ATP5PO and ATP5MF) or (ATP5PD and ATP5MG and ATP5MGL and DMAC2L and NSF and ATP5F1A and ATP5F1B and ATP5F1C and ATP5F1D and ATP5F1E and ATP5PB and ATP5MC3 and ATP5ME and ATP5PF and ATP5PO and ATP5MF) or (ATP5PD and ATP5MG and ATP5MGL and DMAC2L and NSF and ATP5F1A and ATP5F1B and ATP5F1C and ATP5F1D and ATP5F1E and ATP5PB and ATP5MC3 and ATP5ME and ATP5PF and ATP5PO and ATP5MF) or (ATP5PD and ATP5MG and ATP5MGL and DMAC2L and NSF and ATP5F1A and ATP5F1B and ATP5F1C and ATP5F1D and ATP5F1E and ATP5PB and ATP5MC3 and ATP5ME and ATP5PF and ATP5PO and ATP5MF) or (ATP5PD and ATP5MG and ATP5MGL and DMAC2L and NSF and ATP5F1A and ATP5F1B and ATP5F1C and ATP5F1D and ATP5F1E and ATP5PB and ATP5MC3 and ATP5ME and ATP5PF and ATP5PO and ATP5MF) or (ATP5PD and ATP5MG and ATP5MGL and DMAC2L and NSF and ATP5F1A and ATP5F1B and ATP5F1C and ATP5F1D and ATP5F1E and ATP5PB and ATP5MC3 and ATP5ME and ATP5PF and ATP5PO and ATP5MF) or (ATP5PD and ATP5MG and ATP5MGL and DMAC2L and NSF and ATP5F1A and ATP5F1B and ATP5F1C and ATP5F1D and ATP5F1E and ATP5PB and ATP5MC3 and ATP5ME and ATP5PF and ATP5PO and ATP5MF) or (ATP5PD and ATP5MG and ATP5MGL and DMAC2L and NSF and ATP5F1A and ATP5F1B and ATP5F1C and ATP5F1D and ATP5F1E and ATP5PB and ATP5MC3 and ATP5ME and ATP5PF and ATP5PO and ATP5MF) or (ATP5PD and ATP5MG and ATP5MGL and DMAC2L and NSF and ATP5F1A and ATP5F1B and ATP5F1C and ATP5F1D and ATP5F1E and ATP5PB and ATP5MC3 and ATP5ME and ATP5PF and ATP5PO and ATP5MF) or (ATP5PD and ATP5MG and ATP5MGL and DMAC2L and NSF and ATP5F1A and ATP5F1B and ATP5F1C and ATP5F1D and ATP5F1E and ATP5PB and ATP5MC3 and ATP5ME and ATP5PF and ATP5PO and ATP5MF) or (ATP5PD and ATP5MG and ATP5MGL and DMAC2L and NSF and ATP5F1A and ATP5F1B and ATP5F1C and ATP5F1D and ATP5F1E and ATP5PB and ATP5MC3 and ATP5ME and ATP5PF and ATP5PO and ATP5MF) or (ATP5PD and ATP5MG and ATP5MGL and DMAC2L and NSF and ATP5F1A and ATP5F1B and ATP5F1C and ATP5F1D and ATP5F1E and ATP5PB and ATP5MC3 and ATP5ME and ATP5PF and ATP5PO and ATP5MF) or (ATP5PD and ATP5MG and ATP5MGL and DMAC2L and NSF and ATP5F1A and ATP5F1B and ATP5F1C and ATP5F1D and ATP5F1E and ATP5PB and ATP5MC3 and ATP5ME and ATP5PF and ATP5PO and ATP5MF) or (ATP5PD and ATP5MG and ATP5MGL and DMAC2L and NSF and ATP5F1A and ATP5F1B and ATP5F1C and ATP5F1D and ATP5F1E and ATP5PB and ATP5MC3 and ATP5ME and ATP5PF and ATP5PO and ATP5MF) or (ATP5PD and ATP5MG and ATP5MGL and DMAC2L and NSF and ATP5F1A and ATP5F1B and ATP5F1C and ATP5F1D and ATP5F1E and ATP5PB and ATP5MC3 and ATP5ME and ATP5PF and ATP5PO and ATP5MF) or (ATP5PD and ATP5MG and ATP5MGL and DMAC2L and NSF and ATP5F1A and ATP5F1B and ATP5F1C and ATP5F1D and ATP5F1E and ATP5PB and ATP5MC3 and ATP5ME and ATP5PF and ATP5PO and ATP5MF) or (ATP5PD and ATP5MG and ATP5MGL and DMAC2L and NSF and ATP5F1A and ATP5F1B and ATP5F1C and ATP5F1D and ATP5F1E and ATP5PB and ATP5MC3 and ATP5ME and ATP5PF and ATP5PO and ATP5MF) or (ATP5PD and ATP5MG and ATP5MGL and DMAC2L and NSF and ATP5F1A and ATP5F1B and ATP5F1C and ATP5F1D and ATP5F1E and ATP5PB and ATP5MC3 and ATP5ME and ATP5PF and ATP5PO and ATP5MF) or (ATP5PD and ATP5MG and ATP5MGL and DMAC2L and NSF and ATP5F1A and ATP5F1B and ATP5F1C and ATP5F1D and ATP5F1E and ATP5PB and ATP5MC3 and ATP5ME and ATP5PF and ATP5PO and ATP5MF) or (ATP5PD and ATP5MG and ATP5MGL and DMAC2L and NSF and ATP5F1A and ATP5F1B and ATP5F1C and ATP5F1D and ATP5F1E and ATP5PB and ATP5MC3 and ATP5ME and ATP5PF and ATP5PO and ATP5MF) or (ATP5PD and ATP5MG and ATP5MGL and DMAC2L and NSF and ATP5F1A and ATP5F1B and ATP5F1C and ATP5F1D and ATP5F1E and ATP5PB and ATP5MC3 and ATP5ME and ATP5PF and ATP5PO and ATP5MF) or (ATP5PD and ATP5MG and ATP5MGL and DMAC2L and NSF and ATP5F1A and ATP5F1B and ATP5F1C and ATP5F1D and ATP5F1E and ATP5PB and ATP5MC3 and ATP5ME and ATP5PF and ATP5PO and ATP5MF) or (ATP5PD and ATP5MG and ATP5MGL and DMAC2L and NSF and ATP5F1A and ATP5F1B and ATP5F1C and ATP5F1D and ATP5F1E and ATP5PB and ATP5MC3 and ATP5ME and ATP5PF and ATP5PO and ATP5MF) or (ATP5PD and ATP5MG and ATP5MGL and DMAC2L and NSF and ATP5F1A and ATP5F1B and ATP5F1C and ATP5F1D and ATP5F1E and ATP5PB and ATP5MC3 and ATP5ME and ATP5PF and ATP5PO and ATP5MF) or (ATP5PD and ATP5MG and ATP5MGL and DMAC2L and NSF and ATP5F1A and ATP5F1B and ATP5F1C and ATP5F1D and ATP5F1E and ATP5PB and ATP5MC3 and ATP5ME and ATP5PF and ATP5PO and ATP5MF) or (ATP5PD and ATP5MG and ATP5MGL and DMAC2L and NSF and ATP5F1A and ATP5F1B and ATP5F1C and ATP5F1D and ATP5F1E and ATP5PB and ATP5MC3 and ATP5ME and ATP5PF and ATP5PO and ATP5MF) or (ATP5PD and ATP5MG and ATP5MGL and DMAC2L and NSF and ATP5F1A and ATP5F1B and ATP5F1C and ATP5F1D and ATP5F1E and ATP5PB and ATP5MC3 and ATP5ME and ATP5PF and ATP5PO and ATP5MF) or (ATP5PD and ATP5MG and ATP5MGL and DMAC2L and NSF and ATP5F1A and ATP5F1B and ATP5F1C and ATP5F1D and ATP5F1E and ATP5PB and ATP5MC3 and ATP5ME and ATP5PF and ATP5PO and ATP5MF) or (ATP5PD and ATP5MG and ATP5MGL and DMAC2L and NSF and ATP5F1A and ATP5F1B and ATP5F1C and ATP5F1D and ATP5F1E and ATP5PB and ATP5MC3 and ATP5ME and ATP5PF and ATP5PO and ATP5MF) or (ATP5PD and ATP5MG and ATP5MGL and DMAC2L and NSF and ATP5F1A and ATP5F1B and ATP5F1C and ATP5F1D and ATP5F1E and ATP5PB and ATP5MC3 and ATP5ME and ATP5PF and ATP5PO and ATP5MF) or (ATP5PD and ATP5MG and ATP5MGL and DMAC2L and NSF and ATP5F1A and ATP5F1B and ATP5F1C and ATP5F1D and ATP5F1E and ATP5PB and ATP5MC3 and ATP5ME and ATP5PF and ATP5PO and ATP5MF) or (ATP5PD and ATP5MG and ATP5MGL and DMAC2L and NSF and ATP5F1A and ATP5F1B and ATP5F1C and ATP5F1D and ATP5F1E and ATP5PB and ATP5MC3 and ATP5ME and ATP5PF and ATP5PO and ATP5MF) or (ATP5PD and ATP5MG and ATP5MGL and DMAC2L and NSF and ATP5F1A and ATP5F1B and ATP5F1C and ATP5F1D and ATP5F1E and ATP5PB and ATP5MC3 and ATP5ME and ATP5PF and ATP5PO and ATP5MF) or (ATP5PD and ATP5MG and ATP5MGL and DMAC2L and NSF and ATP5F1A and ATP5F1B and ATP5F1C and ATP5F1D and ATP5F1E and ATP5PB and ATP5MC3 and ATP5ME and ATP5PF and ATP5PO and ATP5MF) or (ATP5PD and ATP5MG and ATP5MGL and DMAC2L and NSF and ATP5F1A and ATP5F1B and ATP5F1C and ATP5F1D and ATP5F1E and ATP5PB and ATP5MC3 and ATP5ME and ATP5PF and ATP5PO and ATP5MF) or (ATP5PD and ATP5MG and ATP5MGL and DMAC2L and NSF and ATP5F1A and ATP5F1B and ATP5F1C and ATP5F1D and ATP5F1E and ATP5PB and ATP5MC3 and ATP5ME and ATP5PF and ATP5PO and ATP5MF) or (ATP5PD and ATP5MG and ATP5MGL and DMAC2L and NSF and ATP5F1A and ATP5F1B and ATP5F1C and ATP5F1D and ATP5F1E and ATP5PB and ATP5MC3 and ATP5ME and ATP5PF and ATP5PO and ATP5MF) or (ATP5PD and ATP5MG and ATP5MGL and DMAC2L and NSF and ATP5F1A and ATP5F1B and ATP5F1C and ATP5F1D and ATP5F1E and ATP5PB and ATP5MC3 and ATP5ME and ATP5PF and ATP5PO and ATP5MF) or (ATP5PD and ATP5MG and ATP5MGL and DMAC2L and NSF and ATP5F1A and ATP5F1B and ATP5F1C and ATP5F1D and ATP5F1E and ATP5PB and ATP5MC3 and ATP5ME and ATP5PF and ATP5PO and ATP5MF) or (ATP5PD and ATP5MG and ATP5MGL and DMAC2L and NSF and ATP5F1A and ATP5F1B and ATP5F1C and ATP5F1D and ATP5F1E and ATP5PB and ATP5MC3 and ATP5ME and ATP5PF and ATP5PO and ATP5MF) or (ATP5PD and ATP5MG and ATP5MGL and DMAC2L and NSF and ATP5F1A and ATP5F1B and ATP5F1C and ATP5F1D and ATP5F1E and ATP5PB and ATP5MC3 and ATP5ME and ATP5PF and ATP5PO and ATP5MF) or (ATP5PD and ATP5MG and ATP5MGL and DMAC2L and NSF and ATP5F1A and ATP5F1B and ATP5F1C and ATP5F1D and ATP5F1E and ATP5PB and ATP5MC3 and ATP5ME and ATP5PF and ATP5PO and ATP5MF) or (ATP5PD and ATP5MG and ATP5MGL and DMAC2L and NSF and ATP5F1A and ATP5F1B and ATP5F1C and ATP5F1D and ATP5F1E and ATP5PB and ATP5MC3 and ATP5ME and ATP5PF and ATP5PO and ATP5MF) or (ATP5PD and ATP5MG and ATP5MGL and DMAC2L and NSF and ATP5F1A and ATP5F1B and ATP5F1C and ATP5F1D and ATP5F1E and ATP5PB and ATP5MC3 and ATP5ME and ATP5PF and ATP5PO and ATP5MF) or (ATP5PD and ATP5MG and ATP5MGL and DMAC2L and NSF and ATP5F1A and ATP5F1B and ATP5F1C and ATP5F1D and ATP5F1E and ATP5PB and ATP5MC3 and ATP5ME and ATP5PF and ATP5PO and ATP5MF) or (ATP5PD and ATP5MG and ATP5MGL and DMAC2L and NSF and ATP5F1A and ATP5F1B and ATP5F1C and ATP5F1D and ATP5F1E and ATP5PB and ATP5MC1 and ATP5ME and ATP5PF and ATP5PO and ATP5MF) or (ATP5PD and ATP5MG and ATP5MGL and DMAC2L and NSF and ATP5F1A and ATP5F1B and ATP5F1C and ATP5F1D and ATP5F1E and ATP5PB and ATP5MC1 and ATP5ME and ATP5PF and ATP5PO and ATP5MF) or (ATP5PD and ATP5MG and ATP5MGL and DMAC2L and NSF and ATP5F1A and ATP5F1B and ATP5F1C and ATP5F1D and ATP5F1E and ATP5PB and ATP5MC1 and ATP5ME and ATP5PF and ATP5PO and ATP5MF) or (ATP5PD and ATP5MG and ATP5MGL and DMAC2L and NSF and ATP5F1A and ATP5F1B and ATP5F1C and ATP5F1D and ATP5F1E and ATP5PB and ATP5MC1 and ATP5ME and ATP5PF and ATP5PO and ATP5MF) or (ATP5PD and ATP5MG and ATP5MGL and DMAC2L and NSF and ATP5F1A and ATP5F1B and ATP5F1C and ATP5F1D and ATP5F1E and ATP5PB and ATP5MC1 and ATP5ME and ATP5PF and ATP5PO and ATP5MF) or (ATP5PD and ATP5MG and ATP5MGL and DMAC2L and NSF and ATP5F1A and ATP5F1B and ATP5F1C and ATP5F1D and ATP5F1E and ATP5PB and ATP5MC1 and ATP5ME and ATP5PF and ATP5PO and ATP5MF) or (ATP5PD and ATP5MG and ATP5MGL and DMAC2L and NSF and ATP5F1A and ATP5F1B and ATP5F1C and ATP5F1D and ATP5F1E and ATP5PB and ATP5MC1 and ATP5ME and ATP5PF and ATP5PO and ATP5MF) or (ATP5PD and ATP5MG and ATP5MGL and DMAC2L and NSF and ATP5F1A and ATP5F1B and ATP5F1C and ATP5F1D and ATP5F1E and ATP5PB and ATP5MC1 and ATP5ME and ATP5PF and ATP5PO and ATP5MF) or (ATP5PD and ATP5MG and ATP5MGL and DMAC2L and NSF and ATP5F1A and ATP5F1B and ATP5F1C and ATP5F1D and ATP5F1E and ATP5PB and ATP5MC1 and ATP5ME and ATP5PF and ATP5PO and ATP5MF) or (ATP5PD and ATP5MG and ATP5MGL and DMAC2L and NSF and ATP5F1A and ATP5F1B and ATP5F1C and ATP5F1D and ATP5F1E and ATP5PB and ATP5MC1 and ATP5ME and ATP5PF and ATP5PO and ATP5MF) or (ATP5PD and ATP5MG and ATP5MGL and DMAC2L and NSF and ATP5F1A and ATP5F1B and ATP5F1C and ATP5F1D and ATP5F1E and ATP5PB and ATP5MC1 and ATP5ME and ATP5PF and ATP5PO and ATP5MF) or (ATP5PD and ATP5MG and ATP5MGL and DMAC2L and NSF and ATP5F1A and ATP5F1B and ATP5F1C and ATP5F1D and ATP5F1E and ATP5PB and ATP5MC1 and ATP5ME and ATP5PF and ATP5PO and ATP5MF) or (ATP5PD and ATP5MG and ATP5MGL and DMAC2L and NSF and ATP5F1A and ATP5F1B and ATP5F1C and ATP5F1D and ATP5F1E and ATP5PB and ATP5MC1 and ATP5ME and ATP5PF and ATP5PO and ATP5MF) or (ATP5PD and ATP5MG and ATP5MGL and DMAC2L and NSF and ATP5F1A and ATP5F1B and ATP5F1C and ATP5F1D and ATP5F1E and ATP5PB and ATP5MC1 and ATP5ME and ATP5PF and ATP5PO and ATP5MF) or (ATP5PD and ATP5MG and ATP5MGL and DMAC2L and NSF and ATP5F1A and ATP5F1B and ATP5F1C and ATP5F1D and ATP5F1E and ATP5PB and ATP5MC1 and ATP5ME and ATP5PF and ATP5PO and ATP5MF) or (ATP5PD and ATP5MG and ATP5MGL and DMAC2L and NSF and ATP5F1A and ATP5F1B and ATP5F1C and ATP5F1D and ATP5F1E and ATP5PB and ATP5MC1 and ATP5ME and ATP5PF and ATP5PO and ATP5MF) or (ATP5PD and ATP5MG and ATP5MGL and DMAC2L and NSF and ATP5F1A and ATP5F1B and ATP5F1C and ATP5F1D and ATP5F1E and ATP5PB and ATP5MC1 and ATP5ME and ATP5PF and ATP5PO and ATP5MF) or (ATP5PD and ATP5MG and ATP5MGL and DMAC2L and NSF and ATP5F1A and ATP5F1B and ATP5F1C and

Subsystem: Oxidative Phosphorylation